Alanine, aspartate and glutamate metabolism - Bradyrhizobium brasilense 5G1B
KEGG pathway baut00250
Organism: Bradyrhizobium brasilense 5G1B (Prokaryotes > Bacteria > Alphaproteobacteria > Bradyrhizobium)
Genes are placed on KEGG's reference pathway by orthology. The organism may not use every step.
Class: Metabolism > Amino acid metabolism

GABA (gamma-Aminobutyrate) shunt (module M00027, partly present):
1) L-Glutamate => 4-Aminobutanoate. Reaction R00261. No gene is listed for this step.
2) 4-Aminobutanoate <=> Succinate semialdehyde. 4-Aminobutanoate + 2-Oxoglutarate <=> Succinate semialdehyde + L-Glutamate (R01648, EC 2.6.1.19). Catalysed by 4-aminobutyrate aminotransferase: QA635_33990.
3) Succinate semialdehyde => Succinate. Succinate semialdehyde + NAD+ + H2O <=> Succinate + NADH + H+ (R00713, EC 1.2.1.16). Catalysed by succinate-semialdehyde dehydrogenase / glutarate-semialdehyde dehydrogenase: QA635_00120. Alternatively: Succinate semialdehyde + NADP+ + H2O <=> Succinate + NADPH + H+ (R00714, EC 1.2.1.16, 1.2.1.79). Catalysed by succinate-semialdehyde dehydrogenase / glutarate-semialdehyde dehydrogenase: QA635_00120.

Further reactions:
L-Glutamate <=> Ammonia + 2-Oxoglutarate. L-Glutamate + NAD+ + H2O <=> 2-Oxoglutarate + Ammonia + NADH + H+ (R00243, EC 1.4.1.2). Catalysed by glutamate dehydrogenase: QA635_41300.
L-Glutamate <=> Ammonia + 2-Oxoglutarate. L-Glutamate + NADP+ + H2O <=> 2-Oxoglutarate + Ammonia + NADPH + H+ (R00248, EC 1.4.1.13). Catalysed by glutamate synthase (NADPH) large chain: gltB (QA635_36980); glutamate synthase (NADPH) small chain: QA635_36985.
L-Glutamine + 2-Oxoglutarate => L-Glutamate. 2 L-Glutamate + NADP+ <=> L-Glutamine + 2-Oxoglutarate + NADPH + H+ (R00114, EC 1.4.1.13). Catalysed by glutamate synthase (NADPH) large chain: gltB; glutamate synthase (NADPH) small chain: QA635_36985.
L-Glutamate => L-Glutamine. ATP + L-Glutamate + Ammonia <=> ADP + Orthophosphate + L-Glutamine (R00253, EC 6.3.1.2). Catalysed by glutamine synthetase: QA635_04825, QA635_14430, glnA (QA635_20725), QA635_24070, QA635_31800, QA635_33755.
L-Glutamine => Ammonia + L-Glutamate. L-Glutamine + H2O <=> L-Glutamate + Ammonia (R00256, EC 3.5.1.2, 6.3.5.5). Catalysed by glutaminase: glsA (QA635_19015), glsA (QA635_21410), glsA (QA635_25355); carbamoyl-phosphate synthase large subunit: QA635_15555, carB (QA635_35685); carbamoyl-phosphate synthase small subunit: carA (QA635_35645); phosphoribosylformylglycinamidine synthase subunit PurQ / glutaminase: purQ (QA635_16835).
L-Glutamine => Carbamoyl phosphate. 2 ATP + L-Glutamine + HCO3- + H2O <=> 2 ADP + Orthophosphate + L-Glutamate + Carbamoyl phosphate (R00575, EC 6.3.5.5). Catalysed by carbamoyl-phosphate synthase large subunit: QA635_15555, carB; carbamoyl-phosphate synthase small subunit: carA.
L-Glutamine => D-Glucosamine 6-phosphate. L-Glutamine + D-Fructose 6-phosphate <=> L-Glutamate + D-Glucosamine 6-phosphate (R00768, EC 2.6.1.16). Catalysed by glutamine---fructose-6-phosphate transaminase (isomerizing): QA635_14305, glmS (QA635_22470), glmS (QA635_34915).
L-Glutamine => 5-Phosphoribosylamine. 5-Phosphoribosylamine + Diphosphate + L-Glutamate <=> L-Glutamine + 5-Phospho-alpha-D-ribose 1-diphosphate + H2O (R01072, EC 2.4.2.14). Catalysed by amidophosphoribosyltransferase: purF (QA635_24540).
(S)-1-Pyrroline-5-carboxylate <=> L-Glutamate. (S)-1-Pyrroline-5-carboxylate + NAD+ + 2 H2O <=> L-Glutamate + NADH + H+ (R00707, EC 1.2.1.88). Catalysed by RHH-type transcriptional regulator, proline utilization regulon repressor / proline dehydrogenase / delta 1-pyrroline-5-carboxylate dehydrogenase: putA (QA635_11450).
(S)-1-Pyrroline-5-carboxylate <=> L-Glutamate. (S)-1-Pyrroline-5-carboxylate + NADP+ + 2 H2O <=> L-Glutamate + NADPH + H+ (R00708, EC 1.2.1.88). Catalysed by RHH-type transcriptional regulator, proline utilization regulon repressor / proline dehydrogenase / delta 1-pyrroline-5-carboxylate dehydrogenase: putA.
Pyruvate => L-Alanine. L-Alanine + NAD+ + H2O <=> Pyruvate + Ammonia + NADH + H+ (R00396, EC 1.4.1.1). Catalysed by alanine dehydrogenase: ald (QA635_09865), ald (QA635_34775).
L-Alanine => Pyruvate. L-Alanine + Glyoxylate <=> Pyruvate + Glycine (R00369, EC 2.6.1.44). Catalysed by alanine-glyoxylate transaminase / serine-glyoxylate transaminase / serine-pyruvate transaminase: QA635_02555, QA635_15390, QA635_15400.
L-Aspartate <=> Oxaloacetate. L-Aspartate + 2-Oxoglutarate <=> Oxaloacetate + L-Glutamate (R00355, EC 2.6.1.1). Catalysed by aspartate aminotransferase: QA635_04365, QA635_05775, QA635_06965.
L-Aspartate => Oxaloacetate. L-Aspartate + H2O + Oxygen <=> Oxaloacetate + Ammonia + Hydrogen peroxide (R00357, EC 1.4.3.16). Catalysed by L-aspartate oxidase: QA635_20625.
L-Aspartate => L-Alanine. L-Aspartate <=> L-Alanine + CO2 (R00397, EC 4.1.1.12). Catalysed by aspartate 4-decarboxylase: QA635_06245, aspD (QA635_26070).
L-Asparagine => L-Aspartate. L-Asparagine + H2O <=> L-Aspartate + Ammonia (R00485, EC 3.5.1.1). Catalysed by L-asparaginase: QA635_06250.
L-Aspartate => Fumarate. L-Aspartate <=> Fumarate + Ammonia (R00490, EC 4.3.1.1). Catalysed by aspartate ammonia-lyase: QA635_40205.
L-Aspartate <=> L-Asparagine. ATP + L-Aspartate + L-Glutamine + H2O <=> AMP + Diphosphate + L-Asparagine + L-Glutamate (R00578, EC 6.3.5.4). Catalysed by asparagine synthase (glutamine-hydrolysing): asnB (QA635_02885), asnB (QA635_09315), asnB (QA635_15445), asnB (QA635_15485), asnB (QA635_15525), asnB (QA635_15590), QA635_34265.
L-Aspartate => N6-(1,2-Dicarboxyethyl)-AMP. GTP + IMP + L-Aspartate <=> GDP + Orthophosphate + N6-(1,2-Dicarboxyethyl)-AMP (R01135, EC 6.3.4.4). Catalysed by adenylosuccinate synthase: QA635_07260.
N6-(1,2-Dicarboxyethyl)-AMP => Fumarate. N6-(1,2-Dicarboxyethyl)-AMP <=> Fumarate + AMP (R01083, EC 4.3.2.2). Catalysed by adenylosuccinate lyase: purB (QA635_16800).
L-Aspartate => N-Carbamoyl-L-aspartate. Carbamoyl phosphate + L-Aspartate <=> Orthophosphate + N-Carbamoyl-L-aspartate (R01397, EC 2.1.3.2). Catalysed by aspartate carbamoyltransferase catalytic subunit: QA635_20010.
L-Aspartate => N-(L-Arginino)succinate. ATP + L-Citrulline + L-Aspartate <=> AMP + Diphosphate + N-(L-Arginino)succinate (R01954, EC 6.3.4.5). Catalysed by argininosuccinate synthase: argG (QA635_01755).
N-(L-Arginino)succinate => Fumarate. N-(L-Arginino)succinate <=> Fumarate + L-Arginine (R01086, EC 4.3.2.1). Catalysed by argininosuccinate lyase: argH (QA635_05800), QA635_33540.

Compounds on the reference map, across all species:
Ammonia; Pyruvate; L-Glutamate; 2-Oxoglutarate; Oxaloacetate; L-Alanine; Succinate; L-Aspartate; L-Glutamine; Fumarate; L-Asparagine; Citrate; Carbamoyl phosphate; Succinate semialdehyde; 4-Aminobutanoate; D-Glucosamine 6-phosphate; D-Aspartate; N-Carbamoyl-L-aspartate; 2-Oxoglutaramate; N-Acetyl-L-aspartate; 2-Oxosuccinamate; 5-Phosphoribosylamine; N-(L-Arginino)succinate; N6-(1,2-Dicarboxyethyl)-AMP; (S)-1-Pyrroline-5-carboxylate; N-Acetylaspartylglutamate; beta-Citryl-L-glutamate; N-Acetylaspartylglutamylglutamate

Related pathways:
Glycolysis / Gluconeogenesis; Citrate cycle (TCA cycle); Arginine biosynthesis; Purine metabolism; Pyrimidine metabolism; Glycine, serine and threonine metabolism; Monobactam biosynthesis; Lysine biosynthesis; Arginine and proline metabolism; Histidine metabolism; beta-Alanine metabolism; Cyanoamino acid metabolism; D-Amino acid metabolism; Glutathione metabolism; Amino sugar and nucleotide sugar metabolism; Pyruvate metabolism; Glyoxylate and dicarboxylate metabolism; Butanoate metabolism; C5-Branched dibasic acid metabolism; Nicotinate and nicotinamide metabolism; Pantothenate and CoA biosynthesis; Porphyrin metabolism; Nitrogen metabolism
